Phosphatidylcholine Biosynthesis PC(14:1(9Z)/20:1(11Z)) (SMP0086772, PW087791)

Organism: Rattus norvegicus
Category: Metabolic
Propagated by homology from PW015129

Steps:
1. PS(14:1(9Z)/20:1(11Z)) => Carbon dioxide + PE(14:1(9Z)/20:1(11Z)); catalyst: Phosphatidylserine decarboxylase proenzyme, mitochondrial (Pisd)
2. Transport: PE(14:1(9Z)/20:1(11Z)) [Mitochondrial Inner Membrane] => PE(14:1(9Z)/20:1(11Z)) [Mitochondrial membrane]
3. Transport: PE(14:1(9Z)/20:1(11Z)) [Endoplasmic Reticulum Membrane] => PE(14:1(9Z)/20:1(11Z)) [Mitochondrial membrane]
4. PE(14:1(9Z)/20:1(11Z)) + S-Adenosylmethionine => S-Adenosylhomocysteine + PE-NMe(14:1(9Z)/20:1(11Z)); catalyst: Phosphatidylethanolamine N-methyltransferase (Pemt)
5. PE-NMe(14:1(9Z)/20:1(11Z)) + S-Adenosylmethionine => S-Adenosylhomocysteine + PE-NMe2(14:1(9Z)/20:1(11Z)); catalyst: Phosphatidylethanolamine N-methyltransferase (Pemt); EC 2.1.1.71
6. PE-NMe2(14:1(9Z)/20:1(11Z)) + S-Adenosylmethionine => S-Adenosylhomocysteine + PC(14:1(9Z)/20:1(11Z)); catalyst: Phosphatidylethanolamine N-methyltransferase (Pemt); EC 2.1.1.71
7. Transport: PC(14:1(9Z)/20:1(11Z)) [Endoplasmic Reticulum Membrane] => PC(14:1(9Z)/20:1(11Z)) [Mitochondrial membrane]
8. Ethanolamine + Adenosine triphosphate => Adenosine diphosphate + Hydrogen Ion + O-Phosphoethanolamine; catalyst: Choline/ethanolamine kinase (Chka); EC 2.7.1.82
9. Cytidine triphosphate + O-Phosphoethanolamine => CDP-Ethanolamine + Pyrophosphate; catalyst: Ethanolamine-phosphate cytidylyltransferase (Pcyt2); EC 2.7.7.14
10. DG(14:1(9Z)/20:1(11Z)/0:0) + CDP-Ethanolamine => Cytidine monophosphate + PE(14:1(9Z)/20:1(11Z)); catalyst: Cholinephosphotransferase 1 (Chpt1)
11. Choline + Adenosine triphosphate => Adenosine diphosphate + Phosphorylcholine; catalyst: Choline/ethanolamine kinase (Chka)
12. Cytidine triphosphate + Phosphorylcholine => CDP-Choline + Pyrophosphate; catalyst: Choline-phosphate cytidylyltransferase (Pcyt1a); EC 2.7.7.15
13. DG(14:1(9Z)/20:1(11Z)/0:0) + CDP-Choline => Cytidine monophosphate + PC(14:1(9Z)/20:1(11Z)) + Hydrogen Ion; catalyst: Cholinephosphotransferase 1 (Chpt1)

Proteins:
Phosphatidylethanolamine N-methyltransferase (Pemt, Q08388); Phosphatidylserine decarboxylase proenzyme, mitochondrial (Pisd, D3ZAW2); Choline-phosphate cytidylyltransferase A (Pcyt1a, P19836); Ethanolamine-phosphate cytidylyltransferase (Pcyt2, O88637); Choline kinase alpha (Chka, Q01134); Cholinephosphotransferase 1 (Chpt1, Q66H21)

Metabolites:
Adenosine diphosphate; Adenosine triphosphate; CDP-Choline; CDP-Ethanolamine; Carbon dioxide; Choline; Cytidine monophosphate; Cytidine triphosphate; DG(14:1(9Z)/20:1(11Z)/0:0); Ethanolamine; Hydrogen Ion; O-Phosphoethanolamine; PC(14:1(9Z)/20:1(11Z)); PE(14:1(9Z)/20:1(11Z)); PE-NMe(14:1(9Z)/20:1(11Z)); PE-NMe2(14:1(9Z)/20:1(11Z)); PS(14:1(9Z)/20:1(11Z)); Phosphorylcholine; Pyrophosphate; S-Adenosylhomocysteine; S-Adenosylmethionine

Summary:
Phosphatidylcholines (PC) are a class of phospholipids that incorporate a phosphocholine headgroup into a diacylglycerol backbone. They are the most abundant phospholipid in eukaryotic cell membranes and has both structural and signalling roles. In eukaryotes, there exist two phosphatidylcholine biosynthesis pathways: the Kennedy pathway and the methylation pathway. The Kennedy pathway begins with the direct phosphorylation of free choline into phosphocholine followed by conversion into CDP-choline and subsequently phosphatidylcholine. It is the major synthesis route in animals. The methylation pathway involves the 3 successive methylations of phosphatidylethanolamine to form phosphatidylcholine. The first reaction of the Kennedy pathway involves the cytosol-localized enzyme choline/ethanolamine kinase catalyzing the conversion of choline into phosphocholine. Second, choline-phosphate cytidylyltransferase, localized to the endoplasmic reticulum membrane, catalyzes the conversion of phosphocholine to CDP-choline. Last, choline/ethanolaminephosphotransferase catalyzes phosphatidylcholine biosynthesis from CDP-choline. It requires either magnesium or manganese ions as cofactors. A parallel Kennedy pathway forms phosphatidylethanolamine from ethanolamine - the only difference being a different enzyme, ethanolamine-phosphate cytidylyltransferase, catalyzing the second step. Phosphatidylethanolamine is also synthesized from phosphatidylserine in the mitochondrial membrane by phosphatidylserine decarboxylase. Phosphatidylethanolamine funnels into the methylation pathway in which phosphatidylethanolamine N-methyltransferase (PEMT) then catalyzes three sequential N-methylation steps to convert phosphatidylethanolamine to phosphatidylcholine. PEMT uses S-adenosyl-L-methionine as a methyl donor.